One subsystem of The Consensus Genome-Scale Metabolic Model of Yeast (SysBioChalmers/overflow), a genome-scale metabolic model of Saccharomyces cerevisiae S288C: 72 reactions and 6 genes.

- 22.8471 prot_P25612 + NAD + 3-chlorobenzyl alcohol => H+ + NADH + 3-chlorobenzaldehyde in the cytoplasm. Putative aryl-alcohol dehydrogenase AAD3 (EC 1.1.1.-), encoded by AAD3 [YCR107W]. added after new annotation (PR #142)
- 3.0627 prot_P25612 + H+ + NADH + 3-chlorobenzaldehyde => NAD + 3-chlorobenzyl alcohol in the cytoplasm. Putative aryl-alcohol dehydrogenase AAD3 (EC 1.1.1.-) (reversible), encoded by AAD3 [YCR107W]. added after new annotation (PR #142)
- 2.4257 prot_Q07747 + NAD + 3-chlorobenzyl alcohol => H+ + NADH + 3-chlorobenzaldehyde in the cytoplasm. Putative aryl-alcohol dehydrogenase AAD3 (EC 1.1.1.-), encoded by AAD4 [YDL243C]. added after new annotation (PR #142)
- 1.83651 prot_Q07747 + H+ + NADH + 3-chlorobenzaldehyde => NAD + 3-chlorobenzyl alcohol in the cytoplasm. Putative aryl-alcohol dehydrogenase AAD3 (EC 1.1.1.-) (reversible), encoded by AAD4 [YDL243C]. added after new annotation (PR #142)
- 6.83945 prot_P47182 + NAD + 3-chlorobenzyl alcohol => H+ + NADH + 3-chlorobenzaldehyde in the cytoplasm. Putative aryl-alcohol dehydrogenase AAD3 (EC 1.1.1.-), encoded by AAD10 [YJR155W]. added after new annotation (PR #142)
- 5.74719 prot_P47182 + H+ + NADH + 3-chlorobenzaldehyde => NAD + 3-chlorobenzyl alcohol in the cytoplasm. Putative aryl-alcohol dehydrogenase AAD3 (EC 1.1.1.-) (reversible), encoded by AAD10 [YJR155W]. added after new annotation (PR #142)
- 4.90689 prot_P42884 + NAD + 3-chlorobenzyl alcohol => H+ + NADH + 3-chlorobenzaldehyde in the cytoplasm. Putative aryl-alcohol dehydrogenase AAD3 (EC 1.1.1.-), encoded by AAD14 [YNL331C]. added after new annotation (PR #142)
- 4.73941 prot_P42884 + H+ + NADH + 3-chlorobenzaldehyde => NAD + 3-chlorobenzyl alcohol in the cytoplasm. Putative aryl-alcohol dehydrogenase AAD3 (EC 1.1.1.-) (reversible), encoded by AAD14 [YNL331C]. added after new annotation (PR #142)
- 1.11397 prot_Q08361 + NAD + 3-chlorobenzyl alcohol => H+ + NADH + 3-chlorobenzaldehyde in the cytoplasm. Putative aryl-alcohol dehydrogenase AAD3 (EC 1.1.1.-), encoded by AAD15 [YOL165C]. added after new annotation (PR #142)
- 0.53989 prot_Q08361 + H+ + NADH + 3-chlorobenzaldehyde => NAD + 3-chlorobenzyl alcohol in the cytoplasm. Putative aryl-alcohol dehydrogenase AAD3 (EC 1.1.1.-) (reversible), encoded by AAD15 [YOL165C]. added after new annotation (PR #142)
- 4.67079 prot_Q02895 + NAD + 3-chlorobenzyl alcohol => H+ + NADH + 3-chlorobenzaldehyde in the cytoplasm. Putative aryl-alcohol dehydrogenase AAD3 (EC 1.1.1.-), encoded by YPL088W. added after new annotation (PR #142)
- 4.17192 prot_Q02895 + H+ + NADH + 3-chlorobenzaldehyde => NAD + 3-chlorobenzyl alcohol in the cytoplasm. Putative aryl-alcohol dehydrogenase AAD3 (EC 1.1.1.-) (reversible), encoded by YPL088W. added after new annotation (PR #142)
- 53.3529 prot_P25612 + NAD + 3-hydroxybenzyl alcohol => H+ + NADH + 3-hydroxybenzaldehyde in the cytoplasm. Putative aryl-alcohol dehydrogenase AAD3 (EC 1.1.1.-), encoded by AAD3 [YCR107W]. added after new annotation (PR #142)
- 4.86188 prot_P25612 + H+ + NADH + 3-hydroxybenzaldehyde => NAD + 3-hydroxybenzyl alcohol in the cytoplasm. Putative aryl-alcohol dehydrogenase AAD3 (EC 1.1.1.-) (reversible), encoded by AAD3 [YCR107W]. added after new annotation (PR #142)
- 2.85848 prot_Q07747 + NAD + 3-hydroxybenzyl alcohol => H+ + NADH + 3-hydroxybenzaldehyde in the cytoplasm. Putative aryl-alcohol dehydrogenase AAD3 (EC 1.1.1.-), encoded by AAD4 [YDL243C]. added after new annotation (PR #142)
- 2.13782 prot_Q07747 + H+ + NADH + 3-hydroxybenzaldehyde => NAD + 3-hydroxybenzyl alcohol in the cytoplasm. Putative aryl-alcohol dehydrogenase AAD3 (EC 1.1.1.-) (reversible), encoded by AAD4 [YDL243C]. added after new annotation (PR #142)
- 15.5184 prot_P47182 + NAD + 3-hydroxybenzyl alcohol => H+ + NADH + 3-hydroxybenzaldehyde in the cytoplasm. Putative aryl-alcohol dehydrogenase AAD3 (EC 1.1.1.-), encoded by AAD10 [YJR155W]. added after new annotation (PR #142)
- 4.20899 prot_P47182 + H+ + NADH + 3-hydroxybenzaldehyde => NAD + 3-hydroxybenzyl alcohol in the cytoplasm. Putative aryl-alcohol dehydrogenase AAD3 (EC 1.1.1.-) (reversible), encoded by AAD10 [YJR155W]. added after new annotation (PR #142)
- 9.69107 prot_P42884 + NAD + 3-hydroxybenzyl alcohol => H+ + NADH + 3-hydroxybenzaldehyde in the cytoplasm. Putative aryl-alcohol dehydrogenase AAD3 (EC 1.1.1.-), encoded by AAD14 [YNL331C]. added after new annotation (PR #142)
- 4.30174 prot_P42884 + H+ + NADH + 3-hydroxybenzaldehyde => NAD + 3-hydroxybenzyl alcohol in the cytoplasm. Putative aryl-alcohol dehydrogenase AAD3 (EC 1.1.1.-) (reversible), encoded by AAD14 [YNL331C]. added after new annotation (PR #142)
- 1.76233 prot_Q08361 + NAD + 3-hydroxybenzyl alcohol => H+ + NADH + 3-hydroxybenzaldehyde in the cytoplasm. Putative aryl-alcohol dehydrogenase AAD3 (EC 1.1.1.-), encoded by AAD15 [YOL165C]. added after new annotation (PR #142)
- 0.712248 prot_Q08361 + H+ + NADH + 3-hydroxybenzaldehyde => NAD + 3-hydroxybenzyl alcohol in the cytoplasm. Putative aryl-alcohol dehydrogenase AAD3 (EC 1.1.1.-) (reversible), encoded by AAD15 [YOL165C]. added after new annotation (PR #142)
- 10.4021 prot_Q02895 + NAD + 3-hydroxybenzyl alcohol => H+ + NADH + 3-hydroxybenzaldehyde in the cytoplasm. Putative aryl-alcohol dehydrogenase AAD3 (EC 1.1.1.-), encoded by YPL088W. added after new annotation (PR #142)
- 4.30336 prot_Q02895 + H+ + NADH + 3-hydroxybenzaldehyde => NAD + 3-hydroxybenzyl alcohol in the cytoplasm. Putative aryl-alcohol dehydrogenase AAD3 (EC 1.1.1.-) (reversible), encoded by YPL088W. added after new annotation (PR #142)
- 26.9165 prot_P25612 + NAD + 3-methylbenzyl alcohol => H+ + NADH + 3-methylbenzaldehyde in the cytoplasm. Putative aryl-alcohol dehydrogenase AAD3 (EC 1.1.1.-), encoded by AAD3 [YCR107W]. added after new annotation (PR #142)
- 3.95193 prot_P25612 + H+ + NADH + 3-methylbenzaldehyde => NAD + 3-methylbenzyl alcohol in the cytoplasm. Putative aryl-alcohol dehydrogenase AAD3 (EC 1.1.1.-) (reversible), encoded by AAD3 [YCR107W]. added after new annotation (PR #142)
- 2.46505 prot_Q07747 + NAD + 3-methylbenzyl alcohol => H+ + NADH + 3-methylbenzaldehyde in the cytoplasm. Putative aryl-alcohol dehydrogenase AAD3 (EC 1.1.1.-), encoded by AAD4 [YDL243C]. added after new annotation (PR #142)
- 1.81192 prot_Q07747 + H+ + NADH + 3-methylbenzaldehyde => NAD + 3-methylbenzyl alcohol in the cytoplasm. Putative aryl-alcohol dehydrogenase AAD3 (EC 1.1.1.-) (reversible), encoded by AAD4 [YDL243C]. added after new annotation (PR #142)
- 20.8702 prot_P47182 + NAD + 3-methylbenzyl alcohol => H+ + NADH + 3-methylbenzaldehyde in the cytoplasm. Putative aryl-alcohol dehydrogenase AAD3 (EC 1.1.1.-), encoded by AAD10 [YJR155W]. added after new annotation (PR #142)
- 8.47277 prot_P47182 + H+ + NADH + 3-methylbenzaldehyde => NAD + 3-methylbenzyl alcohol in the cytoplasm. Putative aryl-alcohol dehydrogenase AAD3 (EC 1.1.1.-) (reversible), encoded by AAD10 [YJR155W]. added after new annotation (PR #142)
- 7.98259 prot_P42884 + NAD + 3-methylbenzyl alcohol => H+ + NADH + 3-methylbenzaldehyde in the cytoplasm. Putative aryl-alcohol dehydrogenase AAD3 (EC 1.1.1.-), encoded by AAD14 [YNL331C]. added after new annotation (PR #142)
- 5.34 prot_P42884 + H+ + NADH + 3-methylbenzaldehyde => NAD + 3-methylbenzyl alcohol in the cytoplasm. Putative aryl-alcohol dehydrogenase AAD3 (EC 1.1.1.-) (reversible), encoded by AAD14 [YNL331C]. added after new annotation (PR #142)
- 0.549343 prot_Q08361 + NAD + 3-methylbenzyl alcohol => H+ + NADH + 3-methylbenzaldehyde in the cytoplasm. Putative aryl-alcohol dehydrogenase AAD3 (EC 1.1.1.-), encoded by AAD15 [YOL165C]. added after new annotation (PR #142)
- 0.312435 prot_Q08361 + H+ + NADH + 3-methylbenzaldehyde => NAD + 3-methylbenzyl alcohol in the cytoplasm. Putative aryl-alcohol dehydrogenase AAD3 (EC 1.1.1.-) (reversible), encoded by AAD15 [YOL165C]. added after new annotation (PR #142)
- 7.24581 prot_Q02895 + NAD + 3-methylbenzyl alcohol => H+ + NADH + 3-methylbenzaldehyde in the cytoplasm. Putative aryl-alcohol dehydrogenase AAD3 (EC 1.1.1.-), encoded by YPL088W. added after new annotation (PR #142)
- 4.78058 prot_Q02895 + H+ + NADH + 3-methylbenzaldehyde => NAD + 3-methylbenzyl alcohol in the cytoplasm. Putative aryl-alcohol dehydrogenase AAD3 (EC 1.1.1.-) (reversible), encoded by YPL088W. added after new annotation (PR #142)
- 2.48947 prot_P25612 + NAD + 4-isopropylbenzyl alcohol => H+ + NADH + p-cumic aldehyde in the cytoplasm. Putative aryl-alcohol dehydrogenase AAD3 (EC 1.1.1.-), encoded by AAD3 [YCR107W]. added after new annotation (PR #142)
- 1.611 prot_P25612 + H+ + NADH + p-cumic aldehyde => NAD + 4-isopropylbenzyl alcohol in the cytoplasm. Putative aryl-alcohol dehydrogenase AAD3 (EC 1.1.1.-) (reversible), encoded by AAD3 [YCR107W]. added after new annotation (PR #142)
- 1.45464 prot_Q07747 + NAD + 4-isopropylbenzyl alcohol => H+ + NADH + p-cumic aldehyde in the cytoplasm. Putative aryl-alcohol dehydrogenase AAD3 (EC 1.1.1.-), encoded by AAD4 [YDL243C]. added after new annotation (PR #142)
- 1.12374 prot_Q07747 + H+ + NADH + p-cumic aldehyde => NAD + 4-isopropylbenzyl alcohol in the cytoplasm. Putative aryl-alcohol dehydrogenase AAD3 (EC 1.1.1.-) (reversible), encoded by AAD4 [YDL243C]. added after new annotation (PR #142)
- 4.78284 prot_P47182 + NAD + 4-isopropylbenzyl alcohol => H+ + NADH + p-cumic aldehyde in the cytoplasm. Putative aryl-alcohol dehydrogenase AAD3 (EC 1.1.1.-), encoded by AAD10 [YJR155W]. added after new annotation (PR #142)
- 3.6006 prot_P47182 + H+ + NADH + p-cumic aldehyde => NAD + 4-isopropylbenzyl alcohol in the cytoplasm. Putative aryl-alcohol dehydrogenase AAD3 (EC 1.1.1.-) (reversible), encoded by AAD10 [YJR155W]. added after new annotation (PR #142)
- 3.36143 prot_P42884 + NAD + 4-isopropylbenzyl alcohol => H+ + NADH + p-cumic aldehyde in the cytoplasm. Putative aryl-alcohol dehydrogenase AAD3 (EC 1.1.1.-), encoded by AAD14 [YNL331C]. added after new annotation (PR #142)
- 2.54604 prot_P42884 + H+ + NADH + p-cumic aldehyde => NAD + 4-isopropylbenzyl alcohol in the cytoplasm. Putative aryl-alcohol dehydrogenase AAD3 (EC 1.1.1.-) (reversible), encoded by AAD14 [YNL331C]. added after new annotation (PR #142)
- 0.20692 prot_Q08361 + NAD + 4-isopropylbenzyl alcohol => H+ + NADH + p-cumic aldehyde in the cytoplasm. Putative aryl-alcohol dehydrogenase AAD3 (EC 1.1.1.-), encoded by AAD15 [YOL165C]. added after new annotation (PR #142)
- 0.123848 prot_Q08361 + H+ + NADH + p-cumic aldehyde => NAD + 4-isopropylbenzyl alcohol in the cytoplasm. Putative aryl-alcohol dehydrogenase AAD3 (EC 1.1.1.-) (reversible), encoded by AAD15 [YOL165C]. added after new annotation (PR #142)
- 3.03883 prot_Q02895 + NAD + 4-isopropylbenzyl alcohol => H+ + NADH + p-cumic aldehyde in the cytoplasm. Putative aryl-alcohol dehydrogenase AAD3 (EC 1.1.1.-), encoded by YPL088W. added after new annotation (PR #142)
- 2.32799 prot_Q02895 + H+ + NADH + p-cumic aldehyde => NAD + 4-isopropylbenzyl alcohol in the cytoplasm. Putative aryl-alcohol dehydrogenase AAD3 (EC 1.1.1.-) (reversible), encoded by YPL088W. added after new annotation (PR #142)
- 64.3498 prot_P25612 + NAD + 4-methylbenzyl alcohol => H+ + NADH + 4-methylbenzaldehyde in the cytoplasm. Putative aryl-alcohol dehydrogenase AAD3 (EC 1.1.1.-), encoded by AAD3 [YCR107W]. added after new annotation (PR #142)
- 16.2834 prot_P25612 + H+ + NADH + 4-methylbenzaldehyde => NAD + 4-methylbenzyl alcohol in the cytoplasm. Putative aryl-alcohol dehydrogenase AAD3 (EC 1.1.1.-) (reversible), encoded by AAD3 [YCR107W]. added after new annotation (PR #142)
- 3.18483 prot_Q07747 + NAD + 4-methylbenzyl alcohol => H+ + NADH + 4-methylbenzaldehyde in the cytoplasm. Putative aryl-alcohol dehydrogenase AAD3 (EC 1.1.1.-), encoded by AAD4 [YDL243C]. added after new annotation (PR #142)
- 2.38166 prot_Q07747 + H+ + NADH + 4-methylbenzaldehyde => NAD + 4-methylbenzyl alcohol in the cytoplasm. Putative aryl-alcohol dehydrogenase AAD3 (EC 1.1.1.-) (reversible), encoded by AAD4 [YDL243C]. added after new annotation (PR #142)
- 42.3361 prot_P47182 + NAD + 4-methylbenzyl alcohol => H+ + NADH + 4-methylbenzaldehyde in the cytoplasm. Putative aryl-alcohol dehydrogenase AAD3 (EC 1.1.1.-), encoded by AAD10 [YJR155W]. added after new annotation (PR #142)
- 13.5356 prot_P47182 + H+ + NADH + 4-methylbenzaldehyde => NAD + 4-methylbenzyl alcohol in the cytoplasm. Putative aryl-alcohol dehydrogenase AAD3 (EC 1.1.1.-) (reversible), encoded by AAD10 [YJR155W]. added after new annotation (PR #142)
- 13.6695 prot_P42884 + NAD + 4-methylbenzyl alcohol => H+ + NADH + 4-methylbenzaldehyde in the cytoplasm. Putative aryl-alcohol dehydrogenase AAD3 (EC 1.1.1.-), encoded by AAD14 [YNL331C]. added after new annotation (PR #142)
- 6.7587 prot_P42884 + H+ + NADH + 4-methylbenzaldehyde => NAD + 4-methylbenzyl alcohol in the cytoplasm. Putative aryl-alcohol dehydrogenase AAD3 (EC 1.1.1.-) (reversible), encoded by AAD14 [YNL331C]. added after new annotation (PR #142)
- 0.646106 prot_Q08361 + NAD + 4-methylbenzyl alcohol => H+ + NADH + 4-methylbenzaldehyde in the cytoplasm. Putative aryl-alcohol dehydrogenase AAD3 (EC 1.1.1.-), encoded by AAD15 [YOL165C]. added after new annotation (PR #142)
- 0.353344 prot_Q08361 + H+ + NADH + 4-methylbenzaldehyde => NAD + 4-methylbenzyl alcohol in the cytoplasm. Putative aryl-alcohol dehydrogenase AAD3 (EC 1.1.1.-) (reversible), encoded by AAD15 [YOL165C]. added after new annotation (PR #142)
- 11.2411 prot_Q02895 + NAD + 4-methylbenzyl alcohol => H+ + NADH + 4-methylbenzaldehyde in the cytoplasm. Putative aryl-alcohol dehydrogenase AAD3 (EC 1.1.1.-), encoded by YPL088W. added after new annotation (PR #142)
- 6.22385 prot_Q02895 + H+ + NADH + 4-methylbenzaldehyde => NAD + 4-methylbenzyl alcohol in the cytoplasm. Putative aryl-alcohol dehydrogenase AAD3 (EC 1.1.1.-) (reversible), encoded by YPL088W. added after new annotation (PR #142)
- 5.39404 prot_P25612 + NAD + benzyl alcohol => H+ + NADH + benzaldehyde in the cytoplasm. Benzyl alcohol:NAD+ oxidoreductase (EC 1.1.1.-), encoded by AAD3 [YCR107W]. added after new annotation (PR #142)
- 2.02357 prot_P25612 + H+ + NADH + benzaldehyde => NAD + benzyl alcohol in the cytoplasm. Benzyl alcohol:NAD+ oxidoreductase (reversible) (EC 1.1.1.-), encoded by AAD3 [YCR107W]. added after new annotation (PR #142)
- 1.70146 prot_Q07747 + NAD + benzyl alcohol => H+ + NADH + benzaldehyde in the cytoplasm. Benzyl alcohol:NAD+ oxidoreductase (EC 1.1.1.-), encoded by AAD4 [YDL243C]. added after new annotation (PR #142)
- 1.32033 prot_Q07747 + H+ + NADH + benzaldehyde => NAD + benzyl alcohol in the cytoplasm. Benzyl alcohol:NAD+ oxidoreductase (reversible) (EC 1.1.1.-), encoded by AAD4 [YDL243C]. added after new annotation (PR #142)
- 4.44646 prot_P47182 + NAD + benzyl alcohol => H+ + NADH + benzaldehyde in the cytoplasm. Benzyl alcohol:NAD+ oxidoreductase (EC 1.1.1.-), encoded by AAD10 [YJR155W]. added after new annotation (PR #142)
- 3.557 prot_P47182 + H+ + NADH + benzaldehyde => NAD + benzyl alcohol in the cytoplasm. Benzyl alcohol:NAD+ oxidoreductase (reversible) (EC 1.1.1.-), encoded by AAD10 [YJR155W]. added after new annotation (PR #142)
- 3.83374 prot_P42884 + NAD + benzyl alcohol => H+ + NADH + benzaldehyde in the cytoplasm. Benzyl alcohol:NAD+ oxidoreductase (EC 1.1.1.-), encoded by AAD14 [YNL331C]. added after new annotation (PR #142)
- 2.74006 prot_P42884 + H+ + NADH + benzaldehyde => NAD + benzyl alcohol in the cytoplasm. Benzyl alcohol:NAD+ oxidoreductase (reversible) (EC 1.1.1.-), encoded by AAD14 [YNL331C]. added after new annotation (PR #142)
- 0.548253 prot_Q08361 + NAD + benzyl alcohol => H+ + NADH + benzaldehyde in the cytoplasm. Benzyl alcohol:NAD+ oxidoreductase (EC 1.1.1.-), encoded by AAD15 [YOL165C]. added after new annotation (PR #142)
- 0.285318 prot_Q08361 + H+ + NADH + benzaldehyde => NAD + benzyl alcohol in the cytoplasm. Benzyl alcohol:NAD+ oxidoreductase (reversible) (EC 1.1.1.-), encoded by AAD15 [YOL165C]. added after new annotation (PR #142)
- 3.6435 prot_Q02895 + NAD + benzyl alcohol => H+ + NADH + benzaldehyde in the cytoplasm. Benzyl alcohol:NAD+ oxidoreductase (EC 1.1.1.-), encoded by YPL088W. added after new annotation (PR #142)
- 2.49103 prot_Q02895 + H+ + NADH + benzaldehyde => NAD + benzyl alcohol in the cytoplasm. Benzyl alcohol:NAD+ oxidoreductase (reversible) (EC 1.1.1.-), encoded by YPL088W. added after new annotation (PR #142)

Subsystem: Methylglyoxal metabolism